Path2Models BMID000000140328: Biotin metabolism
Organism: Tropheryma whipplei (strain Twist)
6 reactions and 3 genes.
The model assigns no subsystems; reactions are grouped by the KEGG pathway of their KEGG reaction, so a group may be only a fragment of its pathway. Arrows are two-way because the pipeline did not curate directions.

1. Biotinyl-5'-AMP:apo-[carboxylase] ligase (AMP-forming) (MNXR48741_i), EC 6.3.4.10, 6.3.4.11, 6.3.4.15, 6.3.4.9
   H(+) + AMP + Holo-[carboxylase] ⇌ biotinyl-5'-AMP + Apo-[carboxylase]  (intracellular)
   Genes: TWT024
   KEGG R05145

2. biotin:CoA ligase (AMP-forming) (MNXR934_i), EC 6.2.1.11, 6.3.4.10, 6.3.4.11, 6.3.4.15, 6.3.4.9
   H(+) + ATP + biotin ⇌ diphosphate(3-) + biotinyl-5'-AMP  (intracellular)
   Genes: TWT024
   KEGG R01074

3. 3-hydroxyglutaryl-[acp]-methyl-ester:NADP+ oxidoreductase (MNXR61368_i), EC 1.1.1.100
   H(+) + NADPH + 3-Ketoglutaryl-[acp] methyl ester ⇌ NADP(+) + 3-Hydroxyglutaryl-[acp] methyl ester  (intracellular)
   Genes: TWT313
   KEGG R10116

4. 3-hydroxypimeloyl-[acp]-methyl-ester:NADP+ oxidoreductase (MNXR61372_i), EC 1.1.1.100
   H(+) + NADPH + 3-Ketopimeloyl-[acp] methyl ester ⇌ NADP(+) + 3-Hydroxypimeloyl-[acp] methyl ester  (intracellular)
   Genes: TWT313
   KEGG R10120

5. glutaryl-[acp]-methyl-ester:malonyl-[acyl-carrier protein] C-acyltransferase (decarboxylating) (MNXR61371_i), EC 2.3.1.179, 2.3.1.41
   CO(2) + holo-[acyl-carrier protein] + 3-Ketopimeloyl-[acp] methyl ester ⇌ carboxyacetyl-[acyl-carrier protein] + Glutaryl-[acp] methyl ester  (intracellular)
   Genes: TWT251
   KEGG R10119

6. malonyl-[acyl-carrier protein]-methyl-ester:malonyl-[acyl-carrier protein] C-acyltransferase (MNXR61367_i), EC 2.3.1.179, 2.3.1.41
   CO(2) + holo-[acyl-carrier protein] + 3-Ketoglutaryl-[acp] methyl ester ⇌ carboxyacetyl-[acyl-carrier protein] + Malonyl-[acp] methyl ester  (intracellular)
   Genes: TWT251
   KEGG R10115

Genes: TWT024, TWT313, TWT251